Organism: Saccharomyces cerevisiae S288C
Source: YMDB

Reactions of these enzymes among the pathway's metabolites
1. PA(10:0/12:0) + Hydrogen Ion + Cytidine triphosphate => Pyrophosphate + CDP-DG(10:0/12:0); enzyme: Phosphatidate cytidylyltransferase (CDS1), Phosphatidate cytidylyltransferase, mitochondrial (TAM41)
2. CDP-DG(10:0/12:0) + Glycerol 3-phosphate => PGP(16:0/16:0) + Hydrogen Ion + Cytidine monophosphate; enzyme: CDP-diacylglycerol--glycerol-3-phosphate 3-phosphatidyltransferase (PGS1)
3. PGP(16:0/16:0) + water => phosphate + PG(16:0/16:0); enzyme: Phosphatidylglycerophosphatase GEP4, mitochondrial (GEP4)
4. PG(16:0/16:0) + CDP-DG(23:1(11Z)/27:0) => Cytidine monophosphate + Hydrogen Ion + CL(10:0/12:0/23:1(11Z)/27:0); enzyme: Cardiolipin synthase (CRD1)
5. CL(10:0/12:0/23:1(11Z)/27:0) => 1-MLCL(0:0/16:0/16:0/16:0); enzyme: Cld1p (N1P9W4)
6. 2-MLCL(16:0/16:0/16:0/0:0) => CL(10:0/12:0/23:1(11Z)/27:0); enzyme: Taz1p (N1NWI7)

Proteins
Probable 1-acyl-sn-glycerol-3-phosphate acyltransferase (SLC1, YDL052C, P33333); Glycerol-3-phosphate O-acyltransferase 1 (GPT1, YBL011W, P32784); Glycerol-3-phosphate O-acyltransferase 2 (GPT2, YKR067W, P36148); Lysophospholipid acyltransferase (ALE1, YOR175C, Q08548); CDP-diacylglycerol--glycerol-3-phosphate 3-phosphatidyltransferase (PGS1, YCL004W, P25578); Phosphatidate cytidylyltransferase (CDS1, YBR029C, P38221); Cardiolipin synthase (CRD1, YDL142C, Q07560); Lipase 5 (TGL5, YOR081C, Q12043); Lipase 4 (TGL4, YKR089C, P36165); Phosphatidylglycerophosphatase GEP4, mitochondrial (GEP4, YHR100C, P38812); Taz1p (N1NWI7); Cld1p (N1P9W4); Mitochondrial distribution and morphology protein 35 (MDM35, YKL053C-A, O60200); Mitochondrial distribution and morphology protein 10 (MDM10, YAL010C, P18409); Maintenance of mitochondrial morphology protein 1 (MMM1, YLL006W, P41800); Mitochondrial distribution and morphology protein 34 (MDM34, YGL219C, P53083); Phosphatidate cytidylyltransferase, mitochondrial (TAM41, YGR046W, P53230); Protein UPS1, mitochondrial (UPS1, YLR193C, Q05776); Lysophosphatidic acid:oleoyl-CoA acyltransferase 1 (LOA1, YPR139C, Q06508); Mitochondrial distribution and morphology protein 12 (MDM12, YOL009C, Q92328)

Metabolites
Coenzyme A; Glycerol 3-phosphate; Pyrophosphate; LPA(16:0/0:0); Cytidine triphosphate; Palmityl-CoA; Dihydroxyacetone phosphate; Cytidine monophosphate; NADPH; NADP; hexadec-2-enoyl-CoA; palmitoyl-CoA; hydron; water; phosphate; PA(16:0/16:1(9Z)); CL(10:0/12:0/23:1(11Z)/27:0); 1-MLCL(0:0/16:0/16:0/16:0); 2-MLCL(16:0/16:0/16:0/0:0); CDP-DG(10:0/12:0); CDP-DG(23:1(11Z)/27:0); PA(10:0/12:0); PGP(16:0/16:0); PG(16:0/16:0); Glycerone phosphate

Pathway: Cardiolipin Biosynthesis CL(10:0/12:0/23:1(11Z)/27:0) (PW003981)